Bile acid metabolism in Escherichia coli P0299917 7
Subsystem of AGORA2 Escherichia coli P0299917 7, a genome-scale metabolic model of Escherichia coli P0299917 7, version 2.01. It holds 3 reactions.

1. 7-alpha-hydroxysteroid dehydrogenase (7AHSDH)
   Cholate + NAD+ ⇌ 3alpha,12alpha-Dihydroxy-7-oxo-5beta-cholanate + H+ + NADH  (cytosol)

2. 7-alpha hydroxysteroid dehydrogenase, NAD+ dependent, cholate specific, periplasmatic (7AHSDHepp)
   Cholate [periplasm] + NAD+ [cytosol] ⇌ 3alpha,12alpha-Dihydroxy-7-oxo-5beta-cholanate [periplasm] + H+ [cytosol] + NADH [cytosol]

3. 7-alpha hydroxysteroid dehydrogenase, NAD+ dependent, chenodeoxycholate specific, periplasmatic (CDCA7aHSDHepp)
   chenodeoxycholate [periplasm] + NAD+ [cytosol] ⇌ 7-Dehydrochenodeoxycholate [periplasm] + H+ [cytosol] + NADH [cytosol]